Flavonoid, isoflavonoid, and polyphenol metabolism in Helicobacter pylori Hp H 10
Subsystem of AGORA2 Helicobacter pylori Hp H 10, a genome-scale metabolic model of Helicobacter pylori Hp H 10, version 2.01. It holds 13 reactions and 8 genes.
Reactions are grouped by the subsystem they have in other AGORA2 strains.

1. Gamma-Coniceine reductase
   gamma-Coniceine + NADPH ⇌ Coniine + NADP+  (cytoplasm)
   Genes: WP_001169424.1

2. hydroxycinnamoyl-CoA:anthocyanidin 3,5-diglucoside 5-O-glucoside-6-O-hydroxycinnamoyltransferase
   Caffeoyl-CoA + Pelargonidin 3,5-di-beta-D-glucoside ⇌ CoA + H+ + Pelargonidin 3-glucoside 5-caffeoylglucoside  (cytoplasm)
   Genes: AYS21_RS04160

3. hydroxycinnamoyl-CoA:anthocyanidin 3,5-diglucoside 5-O-glucoside-6-O-hydroxycinnamoyltransferase
   Caffeoyl-CoA + Delphinidin 3,5-diglucoside ⇌ CoA + Delphinidin 3-glucoside 5-caffoyl-glucoside + H+  (cytoplasm)
   Genes: AYS21_RS04160

4. hydroxycinnamoyl-CoA:anthocyanidin 3,5-diglucoside 5-O-glucoside-6-O-hydroxycinnamoyltransferase
   4-coumaroyl-CoA(4-) + Pelargonidin 3,5-di-beta-D-glucoside ⇌ Pelargonidin 3-O-beta-D-glucoside 5-O-(6-coumaroyl-beta-D-glucoside) + CoA  (cytoplasm)
   Genes: AYS21_RS04160

5. hydroxycinnamoyl-CoA:anthocyanidin 3,5-diglucoside 5-O-glucoside-6-O-hydroxycinnamoyltransferase
   4-coumaroyl-CoA(4-) + Delphinidin 3,5-diglucoside ⇌ Delphinidin 3-O-beta-D-glucoside 5-O-(6-coumaroyl-beta-D-glucoside) + CoA  (cytoplasm)
   Genes: AYS21_RS04160

6. hydroxycinnamoyl-CoA:anthocyanidin 3,5-diglucoside 5-O-glucoside-6-O-hydroxycinnamoyltransferase
   Caffeoyl-CoA + Cyanin ⇌ Cyanidin 3-glucoside 5-caffeoylglucoside + CoA + H+  (cytoplasm)
   Genes: AYS21_RS04160

7. hydroxycinnamoyl-CoA:anthocyanidin 3,5-diglucoside 5-O-glucoside-6-O-hydroxycinnamoyltransferase
   4-coumaroyl-CoA(4-) + Cyanin ⇌ Cyanidin 3-O-beta-D-glucoside 5-O-(6-coumaroyl-beta-D-glucoside) + CoA  (cytoplasm)
   Genes: AYS21_RS04160

8. Malonyl-CoA:anthranilate N-malonyltransferase
   anthranilate + Malonyl-CoA ⇌ CoA + N-Malonylanthranilate  (cytoplasm)
   Genes: AYS21_RS03895

9. S-adenosyl-L-methionine:16-methoxy-2,3-dihydro-3-hydroxytabersonine N-methyltransferase
   16-Methoxy-2,3-dihydro-3-hydroxytabersonine + S-Adenosyl-L-methionine ⇌ S-Adenosyl-L-homocysteine + Deacetoxyvindoline + H+  (cytoplasm)
   Genes: AYS21_RS02305 or WP_000062732.1

10. S-Adenosyl-L-methionine:5,7,4-trihydroxyflavone 4-O-methyltransferase
   S-Adenosyl-L-methionine + Apigenin ⇌ Acacetin + S-Adenosyl-L-homocysteine + H+  (cytoplasm)
   Genes: AYS21_RS03080

11. (R)-mandelate:NAD+ 2-oxidoreductase
   NAD+ + (R)-Mandelate ⇌ Benzoylformate + H+ + NADH  (cytoplasm)
   Genes: AYS21_RS06210 or WP_000860895.1

12. (R)-(+)-Citronellal:NAD+ Oxidoreductase
   H2O + NAD+ + (R)-(+)-Citronellal ⇌ Citronellate + 2 H+ + NADH  (cytoplasm)
   Genes: AYS21_RS06210 or WP_000860895.1

13. (S)-(-)-Citronellal:NAD+ Oxidoreductase
   H2O + NAD+ + (S)-3,7-Dimethyloct-6-enal ⇌ Citronellate + 2 H+ + NADH  (cytoplasm)
   Genes: AYS21_RS06210 or WP_000860895.1

Genes: WP_001169424.1, AYS21_RS04160, AYS21_RS03895, AYS21_RS02305, WP_000062732.1, AYS21_RS06210, WP_000860895.1, AYS21_RS03080